Reactions with no subsystem in an organism or community that the file does not name (part 5 of 5)
Subsystem of HOT1A3_Union_nogap_model_SEED_model (wosnat/HOT1A3-model), a genome-scale metabolic model of an organism or community that the file does not name. It holds 768 reactions and 590 genes.

600. lithocholate:FAD oxidoreductase (7alpha-dehydroxylating), EC 1.17.99.5
   FADH2 + Chenodiol <-> H2O + FAD + H+ + Lithocholate  (cytosol_0)
   Genes: ACZ81_RS12805

601. 2 dehydro L idonate NADP plus 5 oxidoreductase, EC 1.1.1.-, 1.1.1.274
   NADPH + H+ + 2,5-diketo-D-gluconate <-> NADP + 2-Dehydro-L-gulonate  (cytosol_0)
   Genes: ACZ81_RS05660 or ACZ81_RS06945

602. acyl carrier protein synthase, mitochondrial
   H2O + CoA <-> Adenosine 3-5-bisphosphate + 2 H+ + Phosphopantetheine  (cytosol_0)
   Genes: ACZ81_RS10120

603. Adenosine 3 5 bisphosphate 3 phosphohydrolase, EC 3.1.3.7
   H2O + Adenosine 3-5-bisphosphate -> Phosphate + AMP  (cytosol_0)
   Genes: ACZ81_RS06085 or ACZ81_RS19370 or ACZ81_RS06920

604. Dinucleotide nucleotidohydrolase, EC 3.6.1.9
   H2O + Dinucleotide <-> 2 Mononucleotide  (cytosol_0)
   Genes: ACZ81_RS03565 or ACZ81_RS01140

605. isohexadecanoyl-Diacylglycerol kinase, EC 2.7.1.107
   ATP + 1,2-Diisohexadecanoyl-sn-glycerol -> ADP + 1,2-diisohexadecanoyl-sn-glycerol 3-phosphate  (cytosol_0)
   Genes: ACZ81_RS03960 or ACZ81_RS10335

606. iron (III) dicitrate transport via ABC system
   H2O [cytosol_0] + ATP [cytosol_0] + 2 Citrate [extracellular_0] + fe3 [extracellular_0] -> ADP [cytosol_0] + Phosphate [cytosol_0] + H+ [cytosol_0] + 2 Citrate [cytosol_0] + fe3 [cytosol_0]
   Genes: ACZ81_RS06695

607. citrate hydroxymutase, EC 4.2.1.3
   Citrate -> Isocitrate  (cytosol_0)
   Genes: ACZ81_RS01640 or ACZ81_RS15300 or ACZ81_RS03455 or ACZ81_RS03425

608. Fe(III) reduction
   FADH2 + 2 fe3 <-> FAD + 3 H+ + 2 Fe2+  (cytosol_0)
   Genes: ACZ81_RS17435

609. pyrimidine nucleoside ribohydrolase, EC 3.2.2.8
   H2O + N-D-Ribosylpyrimidine <-> H+ + D-Ribose + Pyrimidine  (cytosol_0)
   Genes: ACZ81_RS14570

610. D ribose aldose ketose isomerase, EC 5.3.1.20
   D-Ribose <-> D-Ribulose  (cytosol_0)
   Genes: ACZ81_RS06900

611. glycosyl hydrolase family 35 protein, EC 3.2.1.23
   H2O + Lactose-6-phosphate -> Phosphate + LACT  (cytosol_0)
   Genes: ACZ81_RS01185

612. Lactose galactohydrolase, EC 3.2.1.108, 3.2.1.23
   H2O + LACT -> beta D-Galactose + ALPHA-D-GLUCOSE  (cytosol_0)
   Genes: ACZ81_RS01185

613. rxn11920, EC 2.3.1.-
   2 (R)-3-Hydroxybutanoyl-CoA + ((R)-3-Hydroxybutanoyl)(n-2) -> 2 CoA + Poly-beta-hydroxybutyrate  (cytosol_0)
   Genes: ACZ81_RS05380 or ACZ81_RS10455 or ACZ81_RS04785 or ACZ81_RS13925 or ACZ81_RS05590 or ACZ81_RS13790

614. 3-oxoacyl-[acyl-carrier-protein] reductase (n-C4:0), EC 1.1.1.100
   NADPH + Acetoacetyl-ACP <-> NADP + (R)-3-Hydroxyacyl-[acyl-carrier protein]  (cytosol_0)
   Genes: ACZ81_RS07930 or ACZ81_RS12200 or ACZ81_RS05950 or ACZ81_RS08565 or ACZ81_RS11095

615. 3-hydroxyacyl-[acyl-carrier-protein] dehydratase (n-C4:0), EC 4.2.1.58
   (R)-3-Hydroxyacyl-[acyl-carrier protein] <-> H2O + But-2-enoyl-[acyl-carrier protein]  (cytosol_0)
   Genes: ACZ81_RS04880 or ACZ81_RS10285

616. b-ketoacyl synthetase (C17:0), EC 2.3.1.41
   12 NADPH + 12 H+ + 6 Malonyl-acyl-carrierprotein- + Fatty Acid (n-C5:0 ACP) -> 6 H2O + 12 NADP + 6 CO2 + 6 ACP + heptadecanoyl-ACP (n-C17:0ACP)  (cytosol_0)
   Genes: ACZ81_RS12335

617. acyl-CoA dehydrogenase (hexadecanoyl-CoA)
   NADH + H+ + (2E)-Hexadecenoyl-CoA -> NAD + Palmitoyl-CoA  (cytosol_0)
   Genes: ACZ81_RS10835

618. Palmitoyl-CoA desaturase (n-C16:0CoA -> n-C16:1CoA)
   NADPH + O2 + 2 H+ + Palmitoyl-CoA -> 2 H2O + NADP + Hexadecenoyl-CoA  (cytosol_0)
   Genes: ACZ81_RS05785 or ACZ81_RS16250

619. 3-ketoacyl-CoA thiolase, EC 2.3.1.16
   CoA + 3-Oxostearoyl-CoA <-> Acetyl-CoA + H+ + Palmitoyl-CoA  (cytosol_0)
   Genes: ACZ81_RS08655 or ACZ81_RS06155 or ACZ81_RS08280 or ACZ81_RS02645

620. b-ketoacyl synthetase (n-C18:1)
   15 NADPH + Acetyl-CoA + 22 H+ + 8 Malonyl-CoA -> 7 H2O + 15 NADP + 9 CoA + 8 CO2 + octadecenoate  (cytosol_0)
   Genes: ACZ81_RS12200

621. Acetyl-CoA:carbon-dioxide ligase (ADP-forming), EC 6.4.1.2
   Acetyl-CoA + Carboxybiotin-carboxyl-carrier protein -> Malonyl-CoA + Holo-[carboxylase]  (cytosol_0)
   Genes: ACZ81_RS04905 or ACZ81_RS12285 or ACZ81_RS19115

622. Malonyl-CoA:anthranilate N-malonyltransferase, EC 2.3.1.113
   Malonyl-CoA + Anthranilate -> CoA + N-Malonylanthranilate  (cytosol_0)
   Genes: ACZ81_RS04815

623. b-ketoacyl synthetase (n-C14:0)
   12 NADPH + Acetyl-CoA + 17 H+ + 6 Malonyl-CoA -> 5 H2O + 12 NADP + 7 CoA + 6 CO2 + Myristic acid  (cytosol_0)
   Genes: ACZ81_RS12200

624. b ketoacyl synthetase palmitate n C16 0
   14 NADPH + Acetyl-CoA + 20 H+ + 7 Malonyl-CoA -> 6 H2O + 14 NADP + 8 CoA + 7 CO2 + Palmitate  (cytosol_0)
   Genes: ACZ81_RS12200

625. b-ketoacyl synthetase (n-C16:1)
   13 NADPH + Acetyl-CoA + 19 H+ + 7 Malonyl-CoA -> 6 H2O + 13 NADP + 8 CoA + 7 CO2 + hexadecenoate  (cytosol_0)
   Genes: ACZ81_RS12200

626. biotin-carboxyl-carrier-protein:carbon-dioxide ligase (ADP-forming), EC 6.3.4.14
   ATP + H2CO3 + Holo-[carboxylase] -> ADP + Phosphate + H+ + Carboxybiotin-carboxyl-carrier protein  (cytosol_0)
   Genes: ACZ81_RS16965 or ACZ81_RS19120 or ACZ81_RS19115

627. Acetyl-CoA:maltose O-acetyltransferase, EC 2.3.1.79
   Acetyl-CoA + Maltose -> CoA + Acetyl-maltose  (cytosol_0)
   Genes: ACZ81_RS06950

628. Acetyl-CoA:chloramphenicol O3-acetyltransferase, EC 2.3.1.28
   Acetyl-CoA + Chloramphenicol -> CoA + Chloramphenicol 3-acetate  (cytosol_0)
   Genes: ACZ81_RS07015

629. 5-methyl-hexanoyl-ACP:malonyl-[acyl-carrier-protein] C-acyltransferase (decarboxylating), EC 2.3.1.0
   Malonyl-acyl-carrierprotein- + 5-methyl-hexanoyl-ACP -> CO2 + ACP + 7-methyl-3-oxo-octanoyl-ACP  (cytosol_0)
   Genes: ACZ81_RS08575 or ACZ81_RS08555 or ACZ81_RS05115

630. acyl-CoA dehydrogenase (decanoyl-CoA)
   NADH + H+ + (2E)-Decenoyl-CoA -> NAD + Decanoyl-CoA  (cytosol_0)
   Genes: ACZ81_RS10835

631. decanoyl CoA hydrolase, EC 3.1.2.2
   H2O + Decanoyl-CoA -> CoA + H+ + Decanoate  (cytosol_0)
   Genes: ACZ81_RS06835 or ACZ81_RS10170

632. alpha-amylase, EC 3.2.1.1
   Starch <-> Dextrin  (cytosol_0)
   Genes: ACZ81_RS12660 or ACZ81_RS11280

633. adentylate kinase (GTP)
   AMP + GTP + H+ <-> ADP + GDP  (cytosol_0)
   Genes: ACZ81_RS12780

634. UDPglucosamine 4-epimerase, EC 5.1.3.16
   UDP-glucosamine <-> UDP-galactosamine  (cytosol_0)
   Genes: ACZ81_RS04670

635. 4-methyl-hexanoyl-ACP:malonyl-[acyl-carrier-protein] C-acyltransferase (decarboxylating), EC 2.3.1.0
   Malonyl-acyl-carrierprotein- + 4-methyl-hexanoyl-ACP -> CO2 + ACP + 6-methyl-3-oxo-octanoyl-ACP  (cytosol_0)
   Genes: ACZ81_RS08575 or ACZ81_RS05115 or ACZ81_RS08555

636. 13-methyl-3-hydroxy-tetra-decanoyl-ACP hydro-lyase, EC 4.2.1.0
   13-methyl-3-hydroxy-tetra-decanoyl-ACP <-> H2O + 13-methyl-trans-tetra-dec-2-enoyl-ACP  (cytosol_0)
   Genes: ACZ81_RS10285 or ACZ81_RS04880

637. 5,6,7,8-Tetrahydrobiopterin:NADP+ oxidoreductase, EC 1.5.1.33
   2 NADP + Tetrahydrobiopterin <-> 2 NADPH + 2 H+ + Biopterin  (cytosol_0)
   Genes: ACZ81_RS07930

638. b-ketoacyl synthetase (Iso-C13:0), EC 2.3.1.41
   6 NADPH + 6 H+ + 3 Malonyl-acyl-carrierprotein- + Iso-C7:0 ACP -> 3 H2O + 6 NADP + 3 CO2 + 3 ACP + Iso-C13:0 ACP  (cytosol_0)
   Genes: ACZ81_RS12335

639. 10-methyl-3-hydroxy-dodecanoyl-ACP hydro-lyase, EC 4.2.1.0
   10-methyl-3-hydroxy-dodecanoyl-ACP <-> H2O + 10-methyl-trans-dodec-2-enoyl-ACP  (cytosol_0)
   Genes: ACZ81_RS10285 or ACZ81_RS04880

640. ATP:erythritol 4-phosphotransferase, EC 2.7.1.27
   ATP + Phycite -> ADP + D-Erythritol 4-phosphate  (cytosol_0)
   Genes: ACZ81_RS01015

641. 3-Oxooctodecanoyl-ACP:malonyl-[acyl-carrier-protein] C-acyltransferase (decarboxylating), EC 2.3.1.0
   hexadecanoyl-acp + Malonyl-acyl-carrierprotein- -> CO2 + ACP + 3-Oxooctodecanoyl-ACP  (cytosol_0)
   Genes: ACZ81_RS08575 or ACZ81_RS05115 or ACZ81_RS08555

642. rxn04132
   H2O + 5-Hydroxyisourate -> CO2 + H+ + (R)-Allantoin  (cytosol_0)
   Genes: unknown gene

643. nitric oxide, NAD(P)H2:oxygen oxidoreductase, EC 1.14.12.17
   NADH + 2 O2 + 2 NO -> NAD + H+ + 2 Nitrate  (cytosol_0)
   Genes: ACZ81_RS20290

644. Nitrite:(acceptor) oxidoreductase, EC 1.7.99.4
   2 H+ + 2 Cytochrome c2+ + Nitrate -> H2O + Nitrite + 2 Cytochrome c3+  (cytosol_0)
   Genes: ACZ81_RS03120

645. butanoate:NAD+ delta2-oxidoreductase, EC 1.3.1.31
   NAD + Butyrate <-> NADH + H+ + 2-Butenoate  (cytosol_0)
   Genes: ACZ81_RS12485 or ACZ81_RS09075 or ACZ81_RS14965 or ACZ81_RS15435 or ACZ81_RS10730

646. Enoyl CoA hydratase, EC 4.2.1.17
   H2O + H+ + Methacrylyl-CoA <-> 3-Hydroxyisobutyryl-CoA  (cytosol_0)
   Genes: ACZ81_RS14040 or ACZ81_RS06160 or ACZ81_RS08710

647. 3-Hydroxy-2-methylpropanoyl-CoA hydrolase, EC 3.1.2.4
   H2O + 3-Hydroxyisobutyryl-CoA -> CoA + 2 H+ + 3-Hydroxyisobutyrate  (cytosol_0)
   Genes: ACZ81_RS09960

648. 3-Hydroxy-2-methylpropanoate:NAD+ oxidoreductase, EC 1.1.1.31
   NAD + 3-Hydroxyisobutyrate <-> NADH + H+ + 3-Oxo-2-methylpropanoate  (cytosol_0)
   Genes: ACZ81_RS16020 or ACZ81_RS06160 or ACZ81_RS02650 or ACZ81_RS08650 or ACZ81_RS09945

649. 2-Methyl-3-oxopropanoate:NAD+ oxidoreductase (CoA-propanoylating), EC 1.2.1.27
   NAD + CoA + 3-Oxo-2-methylpropanoate <-> NADH + CO2 + Propionyl-CoA  (cytosol_0)
   Genes: ACZ81_RS16580 or ACZ81_RS16015

650. acetyl CoA C acyltransferase putative 3 ketoacyl CoA thiolase putative, EC 2.3.1.16
   Propionyl-CoA + Chenodeoxyglycocholoyl-CoA -> CoA + 3alpha,7alpha-Dihydroxy-5beta-24-oxocholestanoyl-CoA  (cytosol_0)
   Genes: ACZ81_RS06155 or ACZ81_RS08280 or ACZ81_RS02645 or ACZ81_RS08655

651. ATP:viomycin O-phosphotransferase, EC 2.7.1.103
   ATP + Viomycin -> ADP + H+ + O-Phosphoviomycin  (cytosol_0)
   Genes: ACZ81_RS03960 or ACZ81_RS10335

652. b-ketoacyl synthetase (Iso-C17:0), EC 2.3.1.41
   10 NADPH + 10 H+ + 5 Malonyl-acyl-carrierprotein- + Iso-C7:0 ACP -> 5 H2O + 10 NADP + 5 CO2 + 5 ACP + Iso-C17:0 ACP  (cytosol_0)
   Genes: ACZ81_RS12335

653. methylenetetrahydrofolate reductase 1 MTHFR1, EC 1.5.1.20, 1.7.99.5
   5-10-Methylenetetrahydrofolate + FADH2 <-> FAD + H+ + 5-Methyltetrahydrofolate  (cytosol_0)
   Genes: ACZ81_RS17710

654. mannose 6-phosphate phosphatase
   H2O + D-mannose-6-phosphate -> Phosphate + D-Mannose  (cytosol_0)
   Genes: ACZ81_RS09440

655. Protein-glutamine:amine gamma-glutamyltransferase, EC 2.3.2.13
   H+ + Alkylamine + Protein glutamine <-> NH3 + Protein N5-alkylglutamine  (cytosol_0)
   Genes: ACZ81_RS07400

656. 5'-nucleotidase (dIMP), EC 3.1.3.5
   H2O + dIMP -> Phosphate + Deoxyinosine  (cytosol_0)
   Genes: ACZ81_RS19360 or ACZ81_RS11245

657. Se-Adenosylselenohomocysteine hydrolase, EC 3.3.1.1
   H2O + Se-Adenosylselenohomocysteine <-> Adenosine + Selenohomocysteine  (cytosol_0)
   Genes: ACZ81_RS15875

658. dTDPglucose 4-epimerase, EC 5.1.3.2
   dTDPglucose <-> dTDP-galactose  (cytosol_0)
   Genes: ACZ81_RS04670

659. 9-methyl-3-hydroxy-decanoyl-ACP hydro-lyase, EC 4.2.1.0
   9-methyl-3-hydroxy-decanoyl-ACP <-> H2O + 9-methyl-trans-dec-2-enoyl-ACP  (cytosol_0)
   Genes: ACZ81_RS10285 or ACZ81_RS04880

660. ATP:[isocitrate dehydrogenase (NADP+)] phosphotransferase, EC 2.7.11.5
   ATP + [Isocitrate dehydrogenase (NADP+)] -> ADP + [Isocitrate dehydrogenase (NADP+)] phosphate  (cytosol_0)
   Genes: ACZ81_RS15125

661. DNA-6-O-methylguanine:protein-L-cysteine S-methyltransferase, EC 2.1.1.63
   Protein L-cysteine + DNA containing 6-O-methylguanine <-> Protein S-methyl-L-cysteine + DNA containing guanine  (cytosol_0)
   Genes: ACZ81_RS06970 or ACZ81_RS18875

662. ATP:protein-L-histidine N(pi)-phosphotransferase, EC 2.7.13.1
   ATP + Protein histidine -> ADP + H+ + Protein N-pros-phosphohistidine  (cytosol_0)
   Genes: ACZ81_RS07130

663. FACOAL140(ISO), EC 6.2.1.3
   ATP + CoA + fa1 -> PPi + AMP + fa1coa  (cytosol_0)
   Genes: ACZ81_RS12595 or ACZ81_RS03600 or ACZ81_RS16200 or ACZ81_RS03410 or ACZ81_RS11530 or ACZ81_RS12340

664. Dimethylallyl-diphosphate:aspulvinone-E dimethylallyltransferase, EC 2.5.1.35
   2 DMAPP + Aspulvinone E -> 2 PPi + 2 H+ + Aspulvinone H  (cytosol_0)
   Genes: ACZ81_RS00340

665. rxn11599, EC 3.5.2.6
   H+ + Benzylpenicilloic acid <-> H2O + Penicillin G  (cytosol_0)
   Genes: ACZ81_RS18885

666. Penicillin amidohydrolase, EC 3.5.1.11
   H2O + Penicillin G <-> PACT + 6-Aminopenicillanate  (cytosol_0)
   Genes: ACZ81_RS08135

667. malonate carboxy lyase biotin independentbiotin dependent, EC 4.1.1.88, 4.1.1.89
   H+ + Malonate -> CO2 + Acetate  (cytosol_0)
   Genes: ACZ81_RS08560

668. 12-methyl-tetra-decanoyl-ACP:malonyl-[acyl-carrier-protein] C-acyltransferase (decarboxylating), EC 2.3.1.0
   Malonyl-acyl-carrierprotein- + 12-methyl-tetra-decanoyl-ACP -> CO2 + ACP + 14-methyl-3-oxo-hexa-decanoyl-ACP  (cytosol_0)
   Genes: ACZ81_RS08555 or ACZ81_RS05115 or ACZ81_RS08575

669. nitric oxide, NADPH2:oxygen oxidoreductase, EC 1.14.12.17
   NADPH + 2 O2 + 2 NO -> NADP + H+ + 2 Nitrate  (cytosol_0)
   Genes: ACZ81_RS20290

670. PPTT, EC 2.5.1.-, 2.5.1.33
   Isopentenyldiphosphate + pendp -> PPi + H+ + all-trans-Hexaprenyl diphosphate  (cytosol_0)
   Genes: ACZ81_RS04850 or ACZ81_RS02670

671. trans-hexaprenyltranstransferase, EC 2.5.1.-, 2.5.1.30
   Isopentenyldiphosphate + all-trans-Hexaprenyl diphosphate -> PPi + H+ + all-trans-Heptaprenyl diphosphate  (cytosol_0)
   Genes: ACZ81_RS02670 or ACZ81_RS04850

672. rxn12008, EC 2.5.1.-
   Isopentenyldiphosphate + all-trans-Heptaprenyl diphosphate -> PPi + H+ + Farnesylfarnesylgeraniol  (cytosol_0)
   Genes: ACZ81_RS04850 or ACZ81_RS02670

673. E octaprenyl diphosphate isopentenyl diphosphate octaprenyltranstransferase, EC 2.5.1.-, 2.5.1.84, 2.5.1.85
   Isopentenyldiphosphate + Farnesylfarnesylgeraniol -> PPi + H+ + Solanesyl diphosphate  (cytosol_0)
   Genes: ACZ81_RS04850

674. (E)-nonaprenyl-diphosphate:isopentenyl-diphosphatenonaprenyltranstransferase, EC 2.5.1.-
   Isopentenyldiphosphate + Solanesyl diphosphate -> PPi + H+ + all trans Decaprenyl diphosphate  (cytosol_0)
   Genes: ACZ81_RS04850

675. di trans poly cis decaprenyl diphosphate isopentenyl diphosphate undecaprenylcistransferase, EC 2.5.1.-, 2.5.1.31
   Isopentenyldiphosphate + all trans Decaprenyl diphosphate -> PPi + H+ + Bactoprenyl diphosphate  (cytosol_0)
   Genes: ACZ81_RS04850

676. OPPSYN-RXN, EC 2.5.1.-
   Isopentenyldiphosphate + Solanesyl diphosphate -> PPi + H+ + (2E,6E,10E,14E,18E,22E,26E,30E,34E)-3,7,11,15,19,23,27,31,35,39-decamethyltetraconta-2,6,10,14,18,22,26,30,34,38-decaen-1-yl diphosphate  (cytosol_0)
   Genes: ACZ81_RS04850

677. b-ketoacyl synthetase (Iso-C16:0), EC 2.3.1.41
   10 NADPH + 10 H+ + 5 Malonyl-acyl-carrierprotein- + Iso-C6:0 ACP -> 5 H2O + 10 NADP + 5 CO2 + 5 ACP + Iso-C16:0 ACP  (cytosol_0)
   Genes: ACZ81_RS12335

678. uricase, EC 1.7.3.3
   2 H2O + O2 + Urate -> CO2 + H2O2 + H+ + Allantoin  (cytosol_0)
   Genes: ACZ81_RS07790 or ACZ81_RS07785

679. Allantoin amidohydrolase, EC 3.5.2.5
   H2O + Allantoin <-> Allantoate  (cytosol_0)
   Genes: ACZ81_RS07815

680. allantoate amidohydrolase, EC 3.5.3.9
   2 H2O + 2 H+ + Allantoate -> CO2 + 2 NH3 + Ureidoglycolate  (cytosol_0)
   Genes: ACZ81_RS07880

681. long-chain-aldehyde:NAD+ oxidoreductase, EC 1.2.1.48
   H2O + NAD + Long-chain aldehyde <-> NADH + 2 H+ + Long-chain carboxylate  (cytosol_0)
   Genes: ACZ81_RS15990

682. FACOAL170(ISO), EC 6.2.1.3
   ATP + CoA + fa11 -> PPi + AMP + fa11coa  (cytosol_0)
   Genes: ACZ81_RS11530 or ACZ81_RS12340 or ACZ81_RS12595 or ACZ81_RS03600 or ACZ81_RS16200 or ACZ81_RS03410

683. cyclic 2,3-diphosphoglycerate synthase, EC 4.6.1.-
   ATP + DPG -> ADP + Phosphate + H+ + cDPG  (cytosol_0)
   Genes: ACZ81_RS02740

684. fatty-acid--CoA ligase (Iso-C14:0), EC 6.2.1.3
   ATP + CoA + fa1 -> PPi + AMP + Iso-C14:0 CoA  (cytosol_0)
   Genes: ACZ81_RS03410 or ACZ81_RS12595 or ACZ81_RS11530

685. rxn03881, EC 4.2.1.-
   H2O + 6-Hydroxycyclohex-1-enecarbonyl-CoA <-> 2,6-Dihydroxycyclohexane-1-carboxyl-CoA  (cytosol_0)
   Genes: ACZ81_RS00075

686. CMP N acetylneuraminate alpha N acetylneuraminyl 2 3 beta D galactoside alpha 2 8 N acetylneuraminyltransferase, EC 2.4.99.8
   CMP-N-acetylneuraminate + alpha-N-Acetylneuraminyl-2,3-beta-D-galactosyl-R <-> CMP + H+ + alpha-N-Acetylneuraminyl-2,8-alpha-N-acetylneuraminyl-2,3-beta-D- galactosyl-R  (cytosol_0)
   Genes: ACZ81_RS12995

687. beta D fructose 2 6 bisphosphate 2 phosphohydrolase, EC 3.1.3.46
   H2O + D-Fructose 2,6-bisphosphate -> Phosphate + 2 H+ + D-fructose-6-phosphate  (cytosol_0)
   Genes: ACZ81_RS03135

688. all-trans-Retinol 11-cis-trans-isomerase, EC 5.2.1.7
   Retinol <-> 11-cis-Retinol  (cytosol_0)
   Genes: ACZ81_RS09395

689. protoporphyrinogen oxidase (aerobic), EC 1.3.3.4
   1.5 O2 + ProtoporphyrinogenIX -> 3 H2O + Protoporphyrin  (cytosol_0)
   Genes: ACZ81_RS07335 or ACZ81_RS05860 or ACZ81_RS15515

690. N -Carbamoyl-D-amino acid amidohydrolase, EC 3.5.1.77
   H2O + H+ + N-Carbamoyl-D-amino acid -> CO2 + NH3 + D-Amino acid  (cytosol_0)
   Genes: ACZ81_RS18160

691. N-carbamoyl-L-amino acid amidohydrolase, EC 3.5.1.87
   H2O + H+ + N-Carbamoyl-L-amino acid -> CO2 + NH3 + L-Amino acid  (cytosol_0)
   Genes: ACZ81_RS07880

692. 4-methyl-3-hydroxy-hexanoyl-ACP hydro-lyase, EC 4.2.1.0
   4-methyl-3-hydroxy-hexanoyl-ACP <-> H2O + 4-methyl-trans-hex-2-enoyl-ACP  (cytosol_0)
   Genes: ACZ81_RS10285 or ACZ81_RS04880

693. S-Methyl-3-phospho-1-thio-D-glycerate phosphohydrolase, EC 3.1.3.14
   H2O + S-Methyl-3-phospho-1-thio-D-glycerate -> Phosphate + H+ + S-Methyl-1-thio-D-glycerate  (cytosol_0)
   Genes: ACZ81_RS10880

694. TMDSf, EC 2.1.1.45
   5-10-Methylenetetrahydrofolate + dUMP + FMNH2 <-> FMN + H+ + Tetrahydrofolate + dTMP  (cytosol_0)
   Genes: ACZ81_RS02825

695. FACOAL150(ISO), EC 6.2.1.3
   ATP + CoA + fa3 -> PPi + AMP + fa3coa  (cytosol_0)
   Genes: ACZ81_RS11530 or ACZ81_RS12340 or ACZ81_RS03600 or ACZ81_RS12595 or ACZ81_RS03410 or ACZ81_RS16200

696. rxn11649, EC 2.1.1.-
   H+ + Aquacobalamin + 2-Hydroxypropylphosphonate <-> H2O + Phosphonoacetaldehyde + Methylcobalamin  (cytosol_0)
   Genes: ACZ81_RS08365 or ACZ81_RS13490

697. Secondary alcohol NADP plus oxidoreductase, EC 1.1.1.184
   NADP + R-CHOH-R' <-> NADPH + H+ + R-CO-R'  (cytosol_0)
   Genes: ACZ81_RS18510

698. 3-isopropylmalate dehydratase, EC 4.2.1.33
   2-Isopropylmalate <-> 3-Isopropylmalate  (cytosol_0)
   Genes: ACZ81_RS04550 or ACZ81_RS04555

699. 3-isopropylmalate dehydrogenase, EC 1.1.1.85
   NAD + 3-Isopropylmalate -> NADH + CO2 + 4MOP  (cytosol_0)
   Genes: ACZ81_RS04560

700. 10-methyl-dodecanoyl-ACP:malonyl-[acyl-carrier-protein] C-acyltransferase (decarboxylating), EC 2.3.1.0
   Malonyl-acyl-carrierprotein- + 10-methyl-dodecanoyl-ACP -> CO2 + ACP + 12-methyl-3-oxo-tetra-decanoyl-ACP  (cytosol_0)
   Genes: ACZ81_RS05115 or ACZ81_RS08555 or ACZ81_RS08575

701. b-ketoacyl synthetase (C15:0), EC 2.3.1.41
   10 NADPH + 10 H+ + 5 Malonyl-acyl-carrierprotein- + Fatty Acid (n-C5:0 ACP) -> 5 H2O + 10 NADP + 5 CO2 + 5 ACP + pentadecanoyl-ACP (n-C15:0ACP)  (cytosol_0)
   Genes: ACZ81_RS12335

702. UDPgalactose D galactosyl 1 4 beta D glucosyl R beta 1 3 galactosyltransferase, EC 2.4.1.179
   UDP-galactose + D-Galactosyl-1,4-beta-D-glucosyl-R <-> UDP + D-Galactosyl-1,3-beta-D-galactosyl-1,4-beta-D-glucosyl-R  (cytosol_0)
   Genes: ACZ81_RS04890

703. Lysophospholipase L2 (2-acylglycerophosphotidate, n-C14:1), EC 3.1.1.5
   H2O + 2-tetradec-7-enoyl-sn-glycerol 3-phosphate -> 2 H+ + Glycerol-3-phosphate + tetradecenoate  (cytosol_0)
   Genes: ACZ81_RS14850 or ACZ81_RS02100 or ACZ81_RS06225

704. tRNA-guanine:queuine tRNA-ribosyltransferase, EC 2.4.2.29
   Base Q + tRNA guanine <-> H+ + Guanine + tRNA queuine  (cytosol_0)
   Genes: ACZ81_RS13595

705. diacylglycerol kinase (n-C12:0), EC 2.7.1.107
   ATP + 1,2-Diacyl-sn-glycerol didodecanoyl -> ADP + 1,2-didodecanoyl-sn-glycerol 3-phosphate  (cytosol_0)
   Genes: ACZ81_RS03960 or ACZ81_RS10335

706. Aminoacyl-tRNA aminoacylhydrolase, EC 3.1.1.29
   H2O + N-Substituted aminoacyl-tRNA <-> H+ + tRNA + N-Substituted amino acid  (cytosol_0)
   Genes: ACZ81_RS07285 or ACZ81_RS18745

707. Hydorogen-peroxide:hydrogen-peroxide oxidoreductase, EC 1.11.1.6
   3 O2 + 2 3-Hydroxyanthranilate -> 3 H2O2 + Cinnavalininate  (cytosol_0)
   Genes: ACZ81_RS11995 or ACZ81_RS02015 or ACZ81_RS16920

708. rxn04866, EC 1.1.1.271
   NADPH + H+ + GDP-4-keto-6-L-deoxygalactose <-> NADP + GDP-L-fucose  (cytosol_0)
   Genes: ACZ81_RS17085

709. nucleoside-triphosphatase (XTP), EC 3.6.1.-, 3.6.1.15
   H2O + XTP -> Phosphate + H+ + XDP  (cytosol_0)
   Genes: ACZ81_RS17680 or ACZ81_RS08155 or ACZ81_RS02185 or ACZ81_RS02805 or ACZ81_RS19365 or ACZ81_RS19355

710. Gp4G hydrolase
   H2O + GppppG <-> 2 GDP  (cytosol_0)
   Genes: ACZ81_RS03480

711. Cyanate aminohydrolase, EC 4.2.1.104
   3 H+ + H2CO3 + Cyanate -> 2 CO2 + NH3  (cytosol_0)
   Genes: ACZ81_RS07385

712. Undecaprenyl-diphospho-N-acetylmuramoyl-(N-acetylglucosamine)-, EC 6.3.1.2
   ATP + NH3 + Undecaprenyl-diphospho-N-acetylmuramoyl--N-acetylglucosamine-L-ala-D-glu-meso-2-6-diaminopimeloyl-D-ala-D-ala -> ADP + Phosphate + H+ + Undecaprenyl-diphospho-N-acetylmuramoyl-(N-acetylglucosamine)-L-alanyl-D-glutaminyl-meso-2,6-diaminopimeloyl-D-alanyl-D-alanine  (cytosol_0)
   Genes: ACZ81_RS15550

713. geranylgeranyl transferase type II beta subunit putative RAB geranylgeranyltransferase beta subunit putative, EC 2.5.1.-
   Isopentenyldiphosphate + trans,trans,cis-Geranylgeranyl diphosphate -> PPi + H+ + Dehydrodolichol diphosphate  (cytosol_0)
   Genes: ACZ81_RS04850

714. Phosphatidylserine decarboxylase (Ecoli), EC 4.1.1.65
   H+ + phosphatidylserine (Ecoli) -> CO2 + Phosphatidylethanolamine (Ecoli)  (cytosol_0)
   Genes: ACZ81_RS02180

715. acyl-CoA dehydrogenase (dodecanoyl-CoA)
   NADH + H+ + (2E)-Dodecenoyl-CoA -> NAD + Lauroyl-CoA  (cytosol_0)
   Genes: ACZ81_RS10835

716. fatty-acid--CoA ligase (anteiso-C15:0), EC 6.2.1.3
   ATP + CoA + fa4 -> PPi + AMP + Anteiso-C15:0 CoA  (cytosol_0)
   Genes: ACZ81_RS11530 or ACZ81_RS03410 or ACZ81_RS12595

717. rxn04133
   H2O + 5-Hydroxyisourate -> CO2 + H+ + Allantoin  (cytosol_0)
   Genes: unknown gene

718. 2-Aminobut-2-enoate aminohydrolase (spontaneous), EC 4.4.1.1, 4.4.1.11, 4.4.1.2
   H2O + 2-Aminobut-2-enoate <-> NH3 + 2-Oxobutyrate  (cytosol_0)
   Genes: ACZ81_RS11050

719. Shikimate:NADP+ 5-oxidoreductase, EC 1.1.1.25
   NADP + Shikimate <-> NADPH + H+ + 5-Dehydroshikimate  (cytosol_0)
   Genes: ACZ81_RS00145

720. UTP:Sedoheptulose 7-phosphate 1-phosphotransferase, EC 2.7.1.11
   UTP + Sedoheptulose7-phosphate -> UDP + H+ + Sedoheptulose 1,7-bisphosphate  (cytosol_0)
   Genes: ACZ81_RS10020

721. rxn01952, EC 3.1.3.-
   Phosphate + N-Acetyl-D-mannosamine <-> H2O + N-Acetylmannosamine 6-phosphate  (cytosol_0)
   Genes: ACZ81_RS15125

722. Lysyl-tRNA synthetase, EC 6.1.1.6
   ATP + L-Lysine + tRNA(Lys) -> PPi + AMP + H+ + L-Lysine-tRNA (Lys)  (cytosol_0)
   Genes: ACZ81_RS05810

723. CTP:N-acylneuraminate cytidylyltransferase, EC 2.7.7.43
   CTP + N-Acylneuraminate -> PPi + H+ + CMP-N-acylneuraminate  (cytosol_0)
   Genes: ACZ81_RS05095

724. Acetamide amidohydrolase, EC 3.5.1.4
   H2O + Acetamide -> NH3 + Acetate  (cytosol_0)
   Genes: ACZ81_RS19175 or ACZ81_RS07900 or ACZ81_RS18160

725. 8-methyl-nonanoyl-ACP:malonyl-[acyl-carrier-protein] C-acyltransferase (decarboxylating), EC 2.3.1.0
   Malonyl-acyl-carrierprotein- + 8-methyl-nonanoyl-ACP -> CO2 + ACP + 10-methyl-3-oxo-undecanoyl-ACP  (cytosol_0)
   Genes: ACZ81_RS05115 or ACZ81_RS08555 or ACZ81_RS08575

726. ATP:N-acyl-D-mannosamine 6-phosphotransferase, EC 2.7.1.60
   ATP + N-Acyl-D-mannosamine -> ADP + N-Acyl-D-mannosamine 6-phosphate  (cytosol_0)
   Genes: ACZ81_RS18210

727. Pyridoxine 5'-phosphate synthase
   NAD + 4-(Phosphonooxy)-threonine + 1-deoxy-D-xylulose5-phosphate -> 2 H2O + NADH + Phosphate + CO2 + H+ + Pyridoxine phosphate  (cytosol_0)
   Genes: ACZ81_RS03495 or ACZ81_RS03545

728. FADH2 NAD plus oxidoreductase, EC 1.5.1.37
   NADH + FAD + 2 H+ <-> NAD + FADH2  (cytosol_0)
   Genes: ACZ81_RS17435 or ACZ81_RS15195

729. ditrans,dicis-pentaprenyl-diphosphate:isopentenyl-diphosphatepentaprenylcistransferase, EC 2.5.1.-, 2.5.1.31
   Isopentenyldiphosphate + ditrans,dicis-Pentaprenyl diphosphate -> PPi + H+ + ditrans,tricis-Hexaprenyl diphosphate  (cytosol_0)
   Genes: ACZ81_RS04850

730. ditrans,tricis-hexaprenyl-diphosphate:isopentenyl-diphosphatehexaprenylcistransferase, EC 2.5.1.-, 2.5.1.31
   Isopentenyldiphosphate + ditrans,tricis-Hexaprenyl diphosphate -> PPi + H+ + ditrans,tetracis-Heptaprenyl diphosphate  (cytosol_0)
   Genes: ACZ81_RS04850

731. ditrans,tetracis-heptaprenyl-diphosphate:isopentenyl-diphosphateheptaprenylcistransferase, EC 2.5.1.-, 2.5.1.31
   Isopentenyldiphosphate + ditrans,tetracis-Heptaprenyl diphosphate -> PPi + H+ + ditrans,pentacis-Octaprenyl diphosphate  (cytosol_0)
   Genes: ACZ81_RS04850

732. ditrans,pentacis-octaprenyl-diphosphate:isopentenyl-diphosphateoctaprenylcistransferase, EC 2.5.1.-, 2.5.1.31
   Isopentenyldiphosphate + ditrans,pentacis-Octaprenyl diphosphate -> PPi + H+ + ditrans,hexacis-Nonaprenyl diphosphate  (cytosol_0)
   Genes: ACZ81_RS04850

733. rxn06759, EC 2.4.99.8
   CMP-N-acetylneuraminate + GM1 <-> CMP + H+ + GD1b  (cytosol_0)
   Genes: ACZ81_RS12995

734. b-ketoacyl synthetase (Iso-C14:0), EC 2.3.1.41
   8 NADPH + 8 H+ + 4 Malonyl-acyl-carrierprotein- + Iso-C6:0 ACP -> 4 H2O + 8 NADP + 4 CO2 + 4 ACP + Iso-C14:0 ACP  (cytosol_0)
   Genes: ACZ81_RS12335

735. b-ketoacyl synthetase (Iso-C15:0), EC 2.3.1.41
   8 NADPH + 8 H+ + 4 Malonyl-acyl-carrierprotein- + Iso-C7:0 ACP -> 4 H2O + 8 NADP + 4 CO2 + 4 ACP + iso-C15:0 ACP  (cytosol_0)
   Genes: ACZ81_RS12335

736. Complex I dehydrogenase, EC 1.6.5.2, 1.6.5.3, 1.6.5.9
   NADH + H+ + Ubiquinone-6 <-> NAD + Ubiquinol-6  (cytosol_0)
   Genes: ACZ81_RS10795 or ACZ81_RS07735 or ACZ81_RS08980 or ACZ81_RS05775

737. CTP:Sedoheptulose 7-phosphate 1-phosphotransferase, EC 2.7.1.11
   CTP + Sedoheptulose7-phosphate -> H+ + CDP + Sedoheptulose 1,7-bisphosphate  (cytosol_0)
   Genes: ACZ81_RS10020

738. Nucleoside triphosphate pyrophosphorylase (dttp), EC 3.6.1.-
   H2O + TTP -> PPi + 2 H+ + dTMP  (cytosol_0)
   Genes: ACZ81_RS19355 or ACZ81_RS19365 or ACZ81_RS01140 or ACZ81_RS02805 or ACZ81_RS03565 or ACZ81_RS08155 or ACZ81_RS17680 or ACZ81_RS02185

739. S-(2-Hydroxyacyl)glutathione hydrolase, EC 3.1.2.6
   H2O + S-(2-Hydroxyacyl)glutathione <-> GSH + 2-Hydroxy carboxylate  (cytosol_0)
   Genes: ACZ81_RS04355 or ACZ81_RS10320 or ACZ81_RS16185 or ACZ81_RS16650 or ACZ81_RS12140 or ACZ81_RS16505

740. glutathione:NAD+ oxidoreductase, EC 1.8.1.7
   NAD + 2 GSH -> NADH + H+ + Oxidized glutathione  (cytosol_0)
   Genes: ACZ81_RS17550

741. diacylglycerol kinase (n-C14:0), EC 2.7.1.107
   ATP + 1,2-Diacyl-sn-glycerol ditetradecanoyl -> ADP + 1,2-ditetradecanoyl-sn-glycerol 3-phosphate  (cytosol_0)
   Genes: ACZ81_RS03960 or ACZ81_RS10335

742. 2-Methyl-4-amino-5-hydroxymethylpyrimidine diphosphatase
   H2O + 4-Amino-2-methyl-5-diphosphomethylpyrimidine -> Phosphate + 2 H+ + 4-Amino-5-phosphomethyl-2-methylpyrimidine  (cytosol_0)
   Genes: ACZ81_RS03230 or ACZ81_RS09440

743. fatty-acid--CoA ligase (anteiso-C17:1), EC 6.2.1.3
   ATP + CoA + Fatty acid (Anteiso-C17:1) -> PPi + AMP + H+ + Anteiso-C17:1 CoA  (cytosol_0)
   Genes: ACZ81_RS11530 or ACZ81_RS03410 or ACZ81_RS12595

744. 10-methyl-undecanoyl-ACP:malonyl-[acyl-carrier-protein] C-acyltransferase (decarboxylating), EC 2.3.1.0
   Malonyl-acyl-carrierprotein- + 10-methyl-undecanoyl-ACP -> CO2 + ACP + 12-methyl-3-oxo-tridecanoyl-ACP  (cytosol_0)
   Genes: ACZ81_RS08575 or ACZ81_RS05115 or ACZ81_RS08555

745. nucleoside-triphosphatase (dITP), EC 3.6.1.15
   H2O + dITP -> Phosphate + H+ + dIDP  (cytosol_0)
   Genes: ACZ81_RS19355

746. rxn03054, EC 4.2.1.-
   Parapyruvate <-> H2O + 4-Carboxy-2-oxo-4-pentanoate  (cytosol_0)
   Genes: ACZ81_RS00075

747. 4-(phosphonooxy)threonine:NAD oxidoreductase, EC 1.1.1.262
   NAD + 4-(Phosphonooxy)-threonine -> NADH + CO2 + 3-Amino-2-oxopropyl phosphate  (cytosol_0)
   Genes: ACZ81_RS03495

748. 3-hydroxyacyl-CoA dehydrogenase (3-oxooctadecanoyl-CoA), EC 1.1.1.35
   NAD + (S)-3-Hydroxyoctadecanoyl-CoA <-> NADH + H+ + 3-Oxostearoyl-CoA  (cytosol_0)
   Genes: ACZ81_RS06160 or ACZ81_RS02650

749. oxalate aminohydrolase, EC 3.5.1.-, 3.5.1.126
   H2O + Oxamate -> NH3 + Oxalate  (cytosol_0)
   Genes: ACZ81_RS07895

750. 4 amino 4 deoxy alpha L arabinopyranosyl ditrans octacis undecaprenyl phosphate lipid IVA 4 amino 4 deoxy beta L arabinopyranosyltransferase, EC 2.4.2.43
   Lipid IV(A) + Undecaprenyl phosphate alpha-L-Ara4N <-> (2Z,6Z,10Z,14Z,18Z,22Z,26Z,30Z,34E,38E)-3,7,11,15,19,23,27,31,35,39,43-undecamethyltetratetraconta-2,6,10,14,18,22,26,30,34,38,42-undecaen-1-yl phosphate + Lipid IIA  (cytosol_0)
   Genes: ACZ81_RS03610

751. 4-amino-4-deoxy-alpha-L-arabinopyranosyl ditrans,octacis-undecaprenyl phosphate:KDO2-lipid A 4-amino-4-deoxy-alpha-L-arabinopyranosyltransferase, EC 2.4.2.43
   kdo2-lipid a + Undecaprenyl phosphate alpha-L-Ara4N <-> (2Z,6Z,10Z,14Z,18Z,22Z,26Z,30Z,34E,38E)-3,7,11,15,19,23,27,31,35,39,43-undecamethyltetratetraconta-2,6,10,14,18,22,26,30,34,38,42-undecaen-1-yl phosphate + alpha-Kdo-(2->4)-alpha-Kdo-(2->6)-[4-P-L-Ara4N]-lipid A  (cytosol_0)
   Genes: ACZ81_RS03610

752. ornithine carbamoyltransferase, EC 2.1.3.3
   Carbamoylphosphate + 2,5-Diaminopentanoate <-> Phosphate + H+ + Citrulline  (cytosol_0)
   Genes: ACZ81_RS02050

753. D-glucose-6-phosphate:NADP+ 1-oxidoreductase, EC 1.1.1.49
   NADP + 6-O-phosphonato-alpha-D-glucopyranose <-> NADPH + H+ + 6-phospho-D-glucono-1-5-lactone  (cytosol_0)
   Genes: ACZ81_RS11755

754. rxn47493_c0
   NH3 + phosphoribulosylformimino-AICAR-phosphate <-> H2O + H+ + D-erythro-imidazol-glycerol-phosphate + AICAR  (cytosol_0)
   Genes: ACZ81_RS12725 or ACZ81_RS12735

755. adenine phosphoribosyltransferase, EC 2.4.2.7
   PPi + H+ + AICAR <-> PRPP + C04051  (cytosol_0)
   Genes: ACZ81_RS12820

756. enterobactin Fe(III) binding (spontaneous)
   Enterobactin + fe3 -> Fe-enterochlin  (extracellular_0)
   Genes: unknown gene

757. Ferredoxin:NADP+ oxidoreductase, EC 1.18.1.2
   NADP + H+ + Reducedferredoxin -> NADPH + Oxidizedferredoxin  (cytosol_0)
   Genes: ACZ81_RS12805

758. Ferredoxin:NADP+ oxidoreductase, EC 1.18.1.2
   NADPH + 2 Oxidizedferredoxin -> NADP + H+ + 2 Reducedferredoxin  (cytosol_0)
   Genes: ACZ81_RS12805

759. ribonucleoside-triphosphate reductase (ATP) (flavodoxin)
   ATP + flavodoxin (reduced) -> H2O + dATP + flavodoxin (oxidized)  (cytosol_0)
   Genes: ACZ81_RS16415 or ACZ81_RS11170

760. Nucleoside triphosphate pyrophosphorylase (datp), EC 3.6.1.-
   H2O + dATP -> PPi + 2 H+ + dAMP  (cytosol_0)
   Genes: ACZ81_RS02805 or ACZ81_RS19355 or ACZ81_RS19365 or ACZ81_RS08155 or ACZ81_RS17680 or ACZ81_RS02185 or ACZ81_RS03565 or ACZ81_RS06390

761. flavodoxin reductase (NADPH), EC 1.18.1.2
   NADPH + H+ + flavodoxin (oxidized) <-> NADP + flavodoxin (reduced)  (cytosol_0)
   Genes: ACZ81_RS12805 or ACZ81_RS16415 or ACZ81_RS11170

762. ribonucleoside-triphosphate reductase (GTP) (flavodoxin)
   GTP + flavodoxin (reduced) -> H2O + dGTP + flavodoxin (oxidized)  (cytosol_0)
   Genes: ACZ81_RS16415 or ACZ81_RS11170

763. ribonucleoside-triphosphate reductase (CTP) (flavodoxin)
   CTP + flavodoxin (reduced) -> H2O + dCTP + flavodoxin (oxidized)  (cytosol_0)
   Genes: ACZ81_RS11170 or ACZ81_RS16415

764. ribonucleoside-triphosphate reductase (UTP) (flavodoxin)
   UTP + flavodoxin (reduced) -> H2O + dUTP + flavodoxin (oxidized)  (cytosol_0)
   Genes: ACZ81_RS16415 or ACZ81_RS11170

765. reduced riboflavin NAD plus oxidoreductase, EC 1.5.1.30, 1.5.1.41
   NADH + 2 H+ + Riboflavin <-> NAD + Reduced riboflavin  (cytosol_0)
   Genes: ACZ81_RS17435 or ACZ81_RS13385

766. reduced-riboflavin:NADP+ oxidoreductase, EC 1.5.1.30, 1.5.1.41
   NADP + Reduced riboflavin <-> NADPH + 2 H+ + Riboflavin  (cytosol_0)
   Genes: ACZ81_RS17435 or ACZ81_RS16585 or ACZ81_RS16285 or ACZ81_RS19165 or ACZ81_RS16290

767. Protein-tyrosine-phosphate phosphohydrolase, EC 3.1.3.48
   H2O + Protein tyrosine phosphate -> Phosphate + H+ + Protein tyrosine  (cytosol_0)
   Genes: ACZ81_RS07990 or ACZ81_RS06690

768. ATP:[protein]-L-tyrosine O-phosphotransferase (receptor-type), EC 2.7.10.1, 2.7.10.2, 2.7.12.1
   ATP + Protein tyrosine -> ADP + Protein tyrosine phosphate  (cytosol_0)
   Genes: ACZ81_RS07985